Nitrogen cycle - Kluyvera genomosp. 3
KEGG pathway kgn01310
Organism: Kluyvera genomosp. 3 (Prokaryotes > Bacteria > Enterobacteria > Kluyvera)
The steps and any description are KEGG's general ones. This genome's genes are matched to them by orthology.
Only part of this genome's gene assignments is listed here.
Class: Pathway map

[Dissimilatory nitrate reduction, nitrate => ammonia (module M00530, complete in this genome)]
(1) Nitrate => Nitrite. Nitrite + Acceptor + H2O <=> Nitrate + Reduced acceptor (R00798, EC 1.7.99.-). Catalysed by nitrate reductase / nitrite oxidoreductase, alpha subunit: GY169_10570, GY169_11820; nitrate reductase / nitrite oxidoreductase, beta subunit: narH (GY169_10575), narH (GY169_11825); nitrate reductase gamma subunit: narI (GY169_10585), narI (GY169_11835). Alternatively: Nitrate + Hydroquinone <=> Nitrite + Quinone + H2O (R09497, EC 1.7.5.1). Catalysed by nitrate reductase / nitrite oxidoreductase, alpha subunit: GY169_10570, GY169_11820; nitrate reductase / nitrite oxidoreductase, beta subunit: narH; nitrate reductase gamma subunit: narI.
(2) Nitrite => Ammonia. Ammonia + 3 NAD+ + 2 H2O <=> Nitrite + 3 NADH + 3 H+ (R00787, EC 1.7.1.15). Catalysed by nitrite reductase (NADH) large subunit: GY169_02235; nitrite reductase (NADH) small subunit: nirD (GY169_02230).

[Modules complete in this genome]
  Dissimilatory nitrate reduction, nitrate => ammonia (M00530)
